# Sulfur metabolism - Tenericutes bacterium MO-XQ
KEGG pathway tbm00920
Organism: Tenericutes bacterium MO-XQ (Prokaryotes > Bacteria > Mycoplasmatota > unclassified Tenericutes)
Genes are placed on KEGG's reference pathway by orthology. The organism may not use every step.
Class: Metabolism > Energy metabolism

[Cysteine biosynthesis, serine => cysteine (module M00021, complete in this genome)]
(1) L-Serine => O-Acetyl-L-serine. L-Serine + Acetyl-CoA <=> O-Acetyl-L-serine + CoA (R00586, EC 2.3.1.30). Catalysed by serine O-acetyltransferase: BK010_02300.
(2) O-Acetyl-L-serine + Hydrogen sulfide => L-Cysteine. O-Acetyl-L-serine + Hydrogen sulfide <=> L-Cysteine + Acetate (R00897, EC 2.5.1.47). Catalysed by cysteine synthase: BK010_02295.

[Further reactions]
* 3'-Phosphoadenylyl sulfate => Adenylyl sulfate. 3'-Phosphoadenylyl sulfate + H2O <=> Adenylyl sulfate + Orthophosphate (R00508, EC 3.1.3.7). Catalysed by bifunctional oligoribonuclease and PAP phosphatase NrnA: BK010_10235, BK010_10240.

[Modules complete in this genome]
* Cysteine biosynthesis, serine => cysteine (M00021)
